One carbon pool by folate in an organism or community that the file does not name
Subsystem of bin9_IDBA_re-assembly_contigs.fa_assembly.RAST.mdl (vicru93/Community-scale-metabolic-modelling-in-AD), a genome-scale metabolic model of an organism or community that the file does not name. It holds 9 reactions and 11 genes.
The model file names no subsystems; reactions are grouped by the subsystem or pathway that their identifiers have in BiGG, VMH, KEGG or MetaCyc, so a group may be only a fragment of its pathway.

reaction | equation | compartment | EC | gene rule | PMID
rxn00907_c0: 5,10-methylenetetrahydrofolate:NADP+ oxidoreductase | NADP + 5-10-Methylenetetrahydrofolate <=> NADPH + 5-10-Methenyltetrahydrofolate | cytosol | 1.5.1.5 | bin9_IDBA_re-assembly_contigs.fa_assembly.RAST.CDS.648 | -
rxn01211_c0: 5,10-Methenyltetrahydrofolate 5-hydrolase(decyclizing) | H2O + 5-10-Methenyltetrahydrofolate <=> H+ + 10-Formyltetrahydrofolate | cytosol | 3.5.4.9 | bin9_IDBA_re-assembly_contigs.fa_assembly.RAST.CDS.648 | -
rxn01654_c0: 5-Formiminotetrahydrofolate ammonia-lyase (cyclizing) | NH3 + 5-10-Methenyltetrahydrofolate => 2 H+ + 5-Formiminotetrahydrofolate | cytosol | 4.3.1.4 | bin9_IDBA_re-assembly_contigs.fa_assembly.RAST.CDS.1271 and bin9_IDBA_re-assembly_contigs.fa_assembly.RAST.CDS.1271_mRNA | -
rxn01652_c0: S-Aminomethyldihydrolipoylprotein:(6S)-tetrahydrofolate aminomethyltransferase (ammonia-forming) | H2O + 5-10-Methenyltetrahydrofolate <=> H+ + 5-Formyltetrahydrofolate | cytosol | 2.1.2.10 | bin9_IDBA_re-assembly_contigs.fa_assembly.RAST.CDS.714_mRNA and bin9_IDBA_re-assembly_contigs.fa_assembly.RAST.CDS.714 | -
rxn01653_c0: 5-Formyltetrahydrofolate cyclo-ligase (ADP-forming) | ATP + 5-Formyltetrahydrofolate => ADP + Phosphate + 5-10-Methenyltetrahydrofolate | cytosol | 6.3.3.2 | bin9_IDBA_re-assembly_contigs.fa_assembly.RAST.CDS.761 and bin9_IDBA_re-assembly_contigs.fa_assembly.RAST.CDS.761_mRNA | -
rxn04954_c0: 5-methyltetrahydrofolate:NAD+ oxidoreductase | NADH + H+ + 5-10-Methylenetetrahydrofolate => NAD + 5-Methyltetrahydrofolate | cytosol | 1.5.1.20 | - | -
rxn01602_c0: Dihydrofolate:NADP+ oxidoreductase | Folate + NADPH + H+ => NADP + Dihydrofolate | cytosol | 1.5.1.3 | - | -
rxn00686_c0: 5,6,7,8-Tetrahydrofolate:NADP+ oxidoreductase | NADPH + H+ + Dihydrofolate => NADP + Tetrahydrofolate | cytosol | 1.5.1.3 | - | -
rxn00690_c0: Formate:tetrahydrofolate ligase (ADP-forming) | ATP + Formate + Tetrahydrofolate => ADP + Phosphate + 10-Formyltetrahydrofolate | cytosol | 6.3.4.3 | bin9_IDBA_re-assembly_contigs.fa_assembly.RAST.CDS.1344 and bin9_IDBA_re-assembly_contigs.fa_assembly.RAST.CDS.1121 and bin9_IDBA_re-assembly_contigs.fa_assembly.RAST.CDS.1121_mRNA and bin9_IDBA_re-assembly_contigs.fa_assembly.RAST.CDS.1344_mRNA | -